KBase model GCF_000325745.1: Oxidative Phosphorylation
Organism: Liberibacter crescens BT-1
3 reactions and 10 genes.
The model file names no subsystems; reactions are grouped by the subsystem or pathway that their identifiers have in BiGG, VMH, KEGG or MetaCyc, so a group may be only a fragment of its pathway.

- 2 H+ [cytosol] + H2 [cytosol] + Ubiquinone-8 [cytosol] -> 2 H+ [extracellular space] + Ubiquinol-8 [cytosol]. hydrogenase (ubiquinone-8: 2 protons) (EC 1.18.99.1), encoded by B488_RS00720.
- FADH2 + Ubiquinone-8 -> FAD + H+ + Ubiquinol-8 in the cytosol. succinate dehyrdogenase, encoded by (B488_RS03615 and B488_RS03620) or B488_RS03630 or B488_RS03625.
- 0.5 O2 [cytosol] + 2 H+ [cytosol] + Menaquinol 8 [cytosol] -> H2O [cytosol] + 2 H+ [extracellular space] + Menaquinone 8 [cytosol]. cytochrome oxidase bd (menaquinol-8: 2 protons), encoded by B488_RS00395 or B488_RS00720 or B488_RS00405 or B488_RS00725 or B488_RS03630 or B488_RS00410 or B488_RS00400.

Genes: B488_RS00720, B488_RS03615, B488_RS03620, B488_RS03630, B488_RS03625, B488_RS00395, B488_RS00405, B488_RS00725, B488_RS00410, B488_RS00400